Cardiolipin Biosynthesis CL(14:1(11Z)/14:1(9Z)/16:1(9Z)/20:1(13Z)) (PW009612)

Organism: Saccharomyces cerevisiae S288C
Source: YMDB

Reactions of these enzymes among the pathway's metabolites:
1. PA(14:1(11Z)/14:1(9Z)) + Hydrogen Ion + Cytidine triphosphate => Pyrophosphate + CDP-DG(14:1(11Z)/14:1(9Z)); enzyme: Phosphatidate cytidylyltransferase (CDS1), Phosphatidate cytidylyltransferase, mitochondrial (TAM41)
2. CDP-DG(14:1(11Z)/14:1(9Z)) + Glycerol 3-phosphate => PGP(16:0/16:0) + Hydrogen Ion + Cytidine monophosphate; enzyme: CDP-diacylglycerol--glycerol-3-phosphate 3-phosphatidyltransferase (PGS1)
3. PGP(16:0/16:0) + water => phosphate + PG(16:0/16:0); enzyme: Phosphatidylglycerophosphatase GEP4, mitochondrial (GEP4)
4. PG(16:0/16:0) + CDP-DG(16:1(9Z)/20:1(13Z)) => Cytidine monophosphate + Hydrogen Ion + CL(14:1(11Z)/14:1(9Z)/16:1(9Z)/20:1(13Z)); enzyme: Cardiolipin synthase (CRD1)
5. CL(14:1(11Z)/14:1(9Z)/16:1(9Z)/20:1(13Z)) => 1-MLCL(0:0/16:0/16:0/16:0); enzyme: Cld1p (N1P9W4)
6. 2-MLCL(16:0/16:0/16:0/0:0) => CL(14:1(11Z)/14:1(9Z)/16:1(9Z)/20:1(13Z)); enzyme: Taz1p (N1NWI7)

Proteins:
Probable 1-acyl-sn-glycerol-3-phosphate acyltransferase (SLC1, YDL052C, P33333); Glycerol-3-phosphate O-acyltransferase 1 (GPT1, YBL011W, P32784); Glycerol-3-phosphate O-acyltransferase 2 (GPT2, YKR067W, P36148); Lysophospholipid acyltransferase (ALE1, YOR175C, Q08548); CDP-diacylglycerol--glycerol-3-phosphate 3-phosphatidyltransferase (PGS1, YCL004W, P25578); Phosphatidate cytidylyltransferase (CDS1, YBR029C, P38221); Cardiolipin synthase (CRD1, YDL142C, Q07560); Lipase 5 (TGL5, YOR081C, Q12043); Lipase 4 (TGL4, YKR089C, P36165); Phosphatidylglycerophosphatase GEP4, mitochondrial (GEP4, YHR100C, P38812); Taz1p (N1NWI7); Cld1p (N1P9W4); Mitochondrial distribution and morphology protein 35 (MDM35, YKL053C-A, O60200); Mitochondrial distribution and morphology protein 10 (MDM10, YAL010C, P18409); Maintenance of mitochondrial morphology protein 1 (MMM1, YLL006W, P41800); Mitochondrial distribution and morphology protein 34 (MDM34, YGL219C, P53083); Phosphatidate cytidylyltransferase, mitochondrial (TAM41, YGR046W, P53230); Protein UPS1, mitochondrial (UPS1, YLR193C, Q05776); Lysophosphatidic acid:oleoyl-CoA acyltransferase 1 (LOA1, YPR139C, Q06508); Mitochondrial distribution and morphology protein 12 (MDM12, YOL009C, Q92328)

Metabolites:
Coenzyme A; Glycerol 3-phosphate; Pyrophosphate; LPA(16:0/0:0); Cytidine triphosphate; Palmityl-CoA; Dihydroxyacetone phosphate; Cytidine monophosphate; NADPH; NADP; hexadec-2-enoyl-CoA; palmitoyl-CoA; hydron; water; phosphate; PA(16:0/16:1(9Z)); CL(14:1(11Z)/14:1(9Z)/16:1(9Z)/20:1(13Z)); 1-MLCL(0:0/16:0/16:0/16:0); 2-MLCL(16:0/16:0/16:0/0:0); CDP-DG(14:1(11Z)/14:1(9Z)); CDP-DG(16:1(9Z)/20:1(13Z)); PA(14:1(11Z)/14:1(9Z)); PGP(16:0/16:0); PG(16:0/16:0); Glycerone phosphate